A KEGG organism pathway
Organism: Cyprinodon variegatus (sheepshead minnow) (Eukaryotes > Animals > Fishes > other Teleostei) (part 1 of 2)
The steps and any description are KEGG's general ones. This genome's genes are matched to them by orthology.

## Reaction sequence 1
1. beta-D-Glucose 6-phosphate <=> D-Glucono-1,5-lactone 6-phosphate. beta-D-Glucose 6-phosphate + NADP+ <=> D-Glucono-1,5-lactone 6-phosphate + NADPH + H+ (R02736, EC 1.1.1.363, 1.1.1.49). Catalysed by glucose-6-phosphate 1-dehydrogenase: 107086791, 107094836. Alternatively: beta-D-Glucose 6-phosphate + NAD+ <=> D-Glucono-1,5-lactone 6-phosphate + NADH + H+ (R10907, EC 1.1.1.363). Catalysed by glucose-6-phosphate 1-dehydrogenase: 107086791, 107094836.
2. D-Glucono-1,5-lactone 6-phosphate <=> 6-Phospho-D-gluconate. D-Glucono-1,5-lactone 6-phosphate + H2O <=> 6-Phospho-D-gluconate (R02035, EC 3.1.1.31). Catalysed by 6-phosphogluconolactonase: pgls (107093402).
3. 6-Phospho-D-gluconate <=> D-Ribulose 5-phosphate. 6-Phospho-D-gluconate + NADP+ <=> D-Ribulose 5-phosphate + CO2 + NADPH + H+ (R01528, EC 1.1.1.44). Catalysed by 6-phosphogluconate dehydrogenase: pgd (107086873). Alternatively: 6-Phospho-D-gluconate + NAD+ <=> D-Ribulose 5-phosphate + CO2 + NADH + H+ (R10221, EC 1.1.1.343). Catalysed by 6-phosphogluconate dehydrogenase: pgd.
4. D-Ribulose 5-phosphate <=> D-Xylulose 5-phosphate (R01529, EC 5.1.3.1). Catalysed by ribulose-phosphate 3-epimerase: rpe (107101528).
5. From the product of step 3: D-Ribulose 5-phosphate <=> D-Ribose 5-phosphate. D-Ribose 5-phosphate <=> D-Ribulose 5-phosphate (R01056, EC 5.3.1.6). Catalysed by ribose 5-phosphate isomerase A: rpia (107102123).
6. D-Ribose 5-phosphate + D-Xylulose 5-phosphate <=> Sedoheptulose 7-phosphate + D-Glyceraldehyde 3-phosphate. Sedoheptulose 7-phosphate + D-Glyceraldehyde 3-phosphate <=> D-Ribose 5-phosphate + D-Xylulose 5-phosphate (R01641, EC 2.2.1.1). Catalysed by transketolase: tkt (107086654), tktb (107087052), 107094766.
7. Sedoheptulose 7-phosphate + D-Glyceraldehyde 3-phosphate <=> D-Erythrose 4-phosphate + D-Fructose 6-phosphate (R08575, EC 2.2.1.2). Catalysed by transaldolase: taldo1 (107095629).
8. D-Erythrose 4-phosphate + D-Xylulose 5-phosphate <=> D-Fructose 6-phosphate + D-Glyceraldehyde 3-phosphate. D-Fructose 6-phosphate + D-Glyceraldehyde 3-phosphate <=> D-Erythrose 4-phosphate + D-Xylulose 5-phosphate (R01067, EC 2.2.1.1). Catalysed by transketolase: tkt, tktb, 107094766.
9. D-Fructose 6-phosphate <=> alpha-D-Glucose 6-phosphate. alpha-D-Glucose 6-phosphate <=> D-Fructose 6-phosphate (R13199, EC 5.3.1.9). Catalysed by glucose-6-phosphate isomerase: gpib (107088492), gpia (107099816).
10. alpha-D-Glucose 6-phosphate <=> beta-D-Glucose 6-phosphate (R02739, EC 5.3.1.9). Catalysed by glucose-6-phosphate isomerase: gpib, gpia.

## Reaction sequence 2 (genes listed for only part of it)
1. CO2 + D-Ribulose 1,5-bisphosphate <=> 3-Phospho-D-glycerate. Reaction R00024. No gene is listed for this step.
2. 3-Phospho-D-glycerate <=> 3-Phospho-D-glyceroyl phosphate. ATP + 3-Phospho-D-glycerate <=> ADP + 3-Phospho-D-glyceroyl phosphate (R01512, EC 2.7.2.3). Catalysed by phosphoglycerate kinase: pgk1 (107098388).
3. 3-Phospho-D-glyceroyl phosphate <=> D-Glyceraldehyde 3-phosphate. D-Glyceraldehyde 3-phosphate + Orthophosphate + NAD+ <=> 3-Phospho-D-glyceroyl phosphate + NADH + H+ (R01061, EC 1.2.1.12). Catalysed by glyceraldehyde 3-phosphate dehydrogenase (phosphorylating): gapdh (107082253), 107086110.
4. D-Glyceraldehyde 3-phosphate <=> Glycerone phosphate (R01015, EC 5.3.1.1). Catalysed by triosephosphate isomerase (TIM): tpi1b (107082158), 107086115.
5. D-Glyceraldehyde 3-phosphate + Glycerone phosphate <=> D-Fructose 1,6-bisphosphate. D-Fructose 1,6-bisphosphate <=> Glycerone phosphate + D-Glyceraldehyde 3-phosphate (R01068, EC 4.1.2.13). Catalysed by fructose-bisphosphate aldolase, class I: aldocb (107089381), aldoca (107090040), aldoab (107097190), aldob (107098638).
6. D-Fructose 1,6-bisphosphate <=> D-Fructose 6-phosphate. D-Fructose 1,6-bisphosphate + H2O <=> D-Fructose 6-phosphate + Orthophosphate (R00762, EC 3.1.3.11). Catalysed by fructose-1,6-bisphosphatase I: fbp1b (107093359), 107096505, fbp2 (107096511).
7. D-Fructose 6-phosphate + D-Glyceraldehyde 3-phosphate <=> D-Erythrose 4-phosphate + D-Xylulose 5-phosphate. Reaction R01067 (tkt, tktb, 107094766), as in step 8 of reaction sequence 1.
8. D-Erythrose 4-phosphate + Glycerone phosphate <=> Sedoheptulose 1,7-bisphosphate. Sedoheptulose 1,7-bisphosphate <=> Glycerone phosphate + D-Erythrose 4-phosphate (R01829, EC 4.1.2.13). Catalysed by fructose-bisphosphate aldolase, class I: aldocb, aldoca, aldoab, aldob.
9. From the product of step 7: D-Erythrose 4-phosphate + D-Fructose 6-phosphate <=> Sedoheptulose 7-phosphate + D-Glyceraldehyde 3-phosphate. Reaction R08575 (taldo1), as in step 7 of reaction sequence 1.
10. From the product of step 8: Sedoheptulose 1,7-bisphosphate <=> Sedoheptulose 7-phosphate. Reaction R01845. No gene is listed for this step.
11. Sedoheptulose 7-phosphate + D-Glyceraldehyde 3-phosphate <=> D-Ribose 5-phosphate + D-Xylulose 5-phosphate. Reaction R01641 (tkt, tktb, 107094766), as in step 6 of reaction sequence 1.
12. D-Ribose 5-phosphate <=> D-Ribulose 5-phosphate. Reaction R01056 (rpia), as in step 5 of reaction sequence 1.
13. From the product of step 11: D-Xylulose 5-phosphate <=> D-Ribulose 5-phosphate. Reaction R01529 (rpe), as in step 4 of reaction sequence 1.
14. D-Ribulose 5-phosphate <=> D-Ribulose 1,5-bisphosphate. Reaction R01523. No gene is listed for this step.

## Further reactions
  Acetyl-CoA <=> Malonyl-CoA. ATP + Acetyl-CoA + HCO3- <=> ADP + Orthophosphate + Malonyl-CoA (R00742, EC 6.4.1.2). Catalysed by acetyl-CoA carboxylase / biotin carboxylase 2: 107100048; acetyl-CoA carboxylase / biotin carboxylase 1: acaca (107095795).
  3-Hydroxypropionyl-CoA <=> Propenoyl-CoA. 3-Hydroxypropionyl-CoA <=> Propenoyl-CoA + H2O (R03045, EC 4.2.1.17). Catalysed by enoyl-CoA hydratase: echs1 (107086575); enoyl-CoA hydratase / 3-hydroxyacyl-CoA dehydrogenase / 3,2-trans-enoyl-CoA isomerase: ehhadh (107087127); enoyl-CoA hydratase / long-chain 3-hydroxyacyl-CoA dehydrogenase: hadhab (107095825).
  Propanoyl-CoA <=> (S)-Methylmalonyl-CoA. ATP + Propanoyl-CoA + HCO3- <=> ADP + Orthophosphate + (S)-Methylmalonyl-CoA (R01859, EC 6.4.1.3). Catalysed by propionyl-CoA carboxylase alpha subunit: pcca (107099023); propionyl-CoA carboxylase beta subunit: pccb (107085097).
  (S)-Methylmalonyl-CoA <=> (R)-Methylmalonyl-CoA. (R)-Methylmalonyl-CoA <=> (S)-Methylmalonyl-CoA (R02765, EC 5.1.99.1). Catalysed by methylmalonyl-CoA/ethylmalonyl-CoA epimerase: mcee (107091356).
  (R)-Methylmalonyl-CoA <=> Succinyl-CoA (R00833, EC 5.4.99.2). Catalysed by methylmalonyl-CoA mutase: mmut (107097897).
  Succinate <=> Fumarate. Quinone + Succinate <=> Hydroquinone + Fumarate (R02164, EC 1.3.5.1). Catalysed by succinate dehydrogenase (ubiquinone) flavoprotein subunit: sdha (107100341); succinate dehydrogenase (ubiquinone) iron-sulfur subunit: sdhb (107085616), 107092894; succinate dehydrogenase (ubiquinone) cytochrome b560 subunit: sdhc (107092318); succinate dehydrogenase (ubiquinone) membrane anchor subunit: sdhd (107103274).
  Fumarate <=> (S)-Malate. (S)-Malate <=> Fumarate + H2O (R01082, EC 4.2.1.2). Catalysed by fumarate hydratase, class II: fh (107097318).
  Crotonoyl-CoA <=> (S)-3-Hydroxybutanoyl-CoA. (S)-3-Hydroxybutanoyl-CoA <=> Crotonoyl-CoA + H2O (R03026, EC 4.2.1.17). Catalysed by enoyl-CoA hydratase: echs1; enoyl-CoA hydratase / 3-hydroxyacyl-CoA dehydrogenase / 3,2-trans-enoyl-CoA isomerase: ehhadh; enoyl-CoA hydratase / long-chain 3-hydroxyacyl-CoA dehydrogenase: hadhab.
  (S)-3-Hydroxybutanoyl-CoA <=> Acetoacetyl-CoA. (S)-3-Hydroxybutanoyl-CoA + NAD+ <=> Acetoacetyl-CoA + NADH + H+ (R01975, EC 1.1.1.35). Catalysed by 3-hydroxyacyl-CoA dehydrogenase: hadh (107094619); enoyl-CoA hydratase / 3-hydroxyacyl-CoA dehydrogenase / 3,2-trans-enoyl-CoA isomerase: ehhadh.
  Acetoacetyl-CoA <=> Acetyl-CoA. 2 Acetyl-CoA <=> CoA + Acetoacetyl-CoA (R00238, EC 2.3.1.9). Catalysed by acetyl-CoA C-acetyltransferase: acat2 (107081647), acat1 (107091366).
  Pyruvate <=> Oxaloacetate. ATP + Pyruvate + HCO3- <=> ADP + Orthophosphate + Oxaloacetate (R00344, EC 6.4.1.1). Catalysed by pyruvate carboxylase: pcxb (107084145).
  Oxaloacetate <=> (S)-Malate. (S)-Malate + NAD+ <=> Oxaloacetate + NADH + H+ (R00342, EC 1.1.1.37). Catalysed by malate dehydrogenase: 107088625, 107094037; malate dehydrogenase: mdh2 (107089625).
  2-Oxoglutarate <=> Isocitrate. Isocitrate + NADP+ <=> 2-Oxoglutarate + CO2 + NADPH + H+ (R00267, EC 1.1.1.42). Catalysed by isocitrate dehydrogenase: 107087967, idh2 (107100590), idh1 (107104998).
  Isocitrate <=> cis-Aconitate. Isocitrate <=> cis-Aconitate + H2O (R01900, EC 4.2.1.3). Catalysed by aconitate hydratase: 107091043, 107093103, aco1 (107099778).
  cis-Aconitate <=> Citrate. Citrate <=> cis-Aconitate + H2O (R01325, EC 4.2.1.3). Catalysed by aconitate hydratase: 107091043, 107093103, aco1.
  Citrate <=> Acetyl-CoA. ATP + Citrate + CoA <=> ADP + Orthophosphate + Acetyl-CoA + Oxaloacetate (R00352, EC 2.3.3.8). Catalysed by ATP citrate (pro-S)-lyase: aclya (107099611), 107099763.
  (2S)-Ethylmalonyl-CoA <=> (2R)-Ethylmalonyl-CoA (R09979, EC 5.1.99.1). Catalysed by methylmalonyl-CoA/ethylmalonyl-CoA epimerase: mcee.
  Oxaloacetate + Acetyl-CoA <=> Citrate. Citrate + CoA <=> Acetyl-CoA + H2O + Oxaloacetate (R00351, EC 2.3.3.1). Catalysed by citrate synthase: cs (107088749).
  Isocitrate <=> Oxalosuccinate. Isocitrate + NADP+ <=> Oxalosuccinate + NADPH + H+ (R01899, EC 1.1.1.42). Catalysed by isocitrate dehydrogenase: 107087967, idh2, idh1.
  Oxalosuccinate <=> 2-Oxoglutarate. Oxalosuccinate <=> 2-Oxoglutarate + CO2 (R00268, EC 1.1.1.42). Catalysed by isocitrate dehydrogenase: 107087967, idh2, idh1.
  2-Oxoglutarate <=> L-Glutamate. L-Glutamate + NADP+ + H2O <=> 2-Oxoglutarate + Ammonia + NADPH + H+ (R00248, EC 1.4.1.3). Catalysed by glutamate dehydrogenase (NAD(P)+): glud1b (107085541), glud1 (107086542), 107092481.
  Glutaryl-CoA <=> Crotonoyl-CoA. Glutaryl-CoA + Electron-transferring flavoprotein <=> Crotonoyl-CoA + Reduced electron-transferring flavoprotein + CO2 (R02488, EC 1.3.8.6). Catalysed by glutaryl-CoA dehydrogenase: gcdh (107087655), 107096619.
  L-2-Aminoadipate <=> 2-Oxoadipate. L-2-Aminoadipate + 2-Oxoglutarate <=> 2-Oxoadipate + L-Glutamate (R01939, EC 2.6.1.39). Catalysed by kynurenine/2-aminoadipate aminotransferase: aadat (107085254).
  Glycine <=> L-Serine. 5,10-Methylenetetrahydrofolate + Glycine + H2O <=> Tetrahydrofolate + L-Serine (R00945, EC 2.1.2.1). Catalysed by glycine hydroxymethyltransferase: 107086694, shmt2 (107103250), 107104201, 107104202, 107104203.
  L-Serine <=> Hydroxypyruvate. L-Serine + Glyoxylate <=> Hydroxypyruvate + Glycine (R00588, EC 2.6.1.45). Catalysed by alanine-glyoxylate transaminase / serine-glyoxylate transaminase / serine-pyruvate transaminase: agxta (107082426), agxtb (107083359).
  Hydroxypyruvate <=> D-Glycerate. D-Glycerate + NAD+ <=> Hydroxypyruvate + NADH + H+ (R01388, EC 1.1.1.81). Catalysed by glyoxylate/hydroxypyruvate reductase: grhprb (107085712), grhpra (107088233).
  D-Glycerate <=> 2-Phospho-D-glycerate. D-Glycerate + ATP <=> 2-Phospho-D-glycerate + ADP (R08572, EC 2.7.1.165). Catalysed by glycerate 2-kinase: glyctk (107089335).
  2-Phospho-D-glycerate <=> Phosphoenolpyruvate. 2-Phospho-D-glycerate <=> Phosphoenolpyruvate + H2O (R00658, EC 4.2.1.11). Catalysed by enolase 1/2/3: eno2 (107082246), eno2 (107086089), eno1a (107088878), eno1b (107100101), eno3 (107102308).
  5-Carboxy-2-pentenoyl-CoA <=> (3S)-3-Hydroxyadipyl-CoA. 5-Carboxy-2-pentenoyl-CoA + H2O <=> (3S)-3-Hydroxyadipyl-CoA (R06942, EC 4.2.1.17). Catalysed by enoyl-CoA hydratase: echs1; enoyl-CoA hydratase / 3-hydroxyacyl-CoA dehydrogenase / 3,2-trans-enoyl-CoA isomerase: ehhadh; enoyl-CoA hydratase / long-chain 3-hydroxyacyl-CoA dehydrogenase: hadhab.
  (3S)-3-Hydroxyadipyl-CoA <=> 3-Oxoadipyl-CoA. (3S)-3-Hydroxyadipyl-CoA + NAD+ <=> 3-Oxoadipyl-CoA + NADH + H+ (R06941, EC 1.1.1.35). Catalysed by 3-hydroxyacyl-CoA dehydrogenase: hadh; enoyl-CoA hydratase / 3-hydroxyacyl-CoA dehydrogenase / 3,2-trans-enoyl-CoA isomerase: ehhadh.
  Oxaloacetate <=> L-Aspartate. L-Aspartate + 2-Oxoglutarate <=> Oxaloacetate + L-Glutamate (R00355, EC 2.6.1.1). Catalysed by aspartate aminotransferase, cytoplasmic: 107081991, got1 (107091903); aspartate aminotransferase, mitochondrial: got2b (107105077).
  Pyruvate <=> L-Alanine. L-Alanine + 2-Oxoglutarate <=> Pyruvate + L-Glutamate (R00258, EC 2.6.1.2). Catalysed by alanine transaminase: gpt (107081709), 107090021, si:ch211-217a12.1 (107092257), 107093319, 107093320.
  Acetate <=> Acetyl-CoA. ATP + Acetate + CoA <=> AMP + Diphosphate + Acetyl-CoA (R00235, EC 6.2.1.1). Catalysed by acetyl-CoA synthetase: acss1 (107083643), acss2l (107089440), acss2 (107096777).
  Formate + Tetrahydrofolate <=> 10-Formyltetrahydrofolate. Tetrahydrofolate + Formate + ATP <=> ADP + Orthophosphate + 10-Formyltetrahydrofolate (R00943, EC 6.3.4.3). Catalysed by methylenetetrahydrofolate dehydrogenase (NADP+) / methenyltetrahydrofolate cyclohydrolase / formyltetrahydrofolate synthetase: mthfd1b (107094373).
  10-Formyltetrahydrofolate <=> 5,10-Methenyltetrahydrofolate. 5,10-Methenyltetrahydrofolate + H2O <=> 10-Formyltetrahydrofolate + H+ (R01655, EC 3.5.4.9). Catalysed by methylenetetrahydrofolate dehydrogenase (NADP+) / methenyltetrahydrofolate cyclohydrolase / formyltetrahydrofolate synthetase: mthfd1b.
  5,10-Methenyltetrahydrofolate <=> 5,10-Methylenetetrahydrofolate. 5,10-Methylenetetrahydrofolate + NADP+ <=> 5,10-Methenyltetrahydrofolate + NADPH (R01220, EC 1.5.1.5). Catalysed by methylenetetrahydrofolate dehydrogenase (NADP+) / methenyltetrahydrofolate cyclohydrolase / formyltetrahydrofolate synthetase: mthfd1b.
  (2R)-3-Sulfolactate <=> 3-Sulfopyruvate. (2R)-3-Sulfolactate + NAD+ <=> 3-Sulfopyruvate + NADH + H+ (R07136, EC 1.1.1.37). Catalysed by malate dehydrogenase: 107088625, 107094037; malate dehydrogenase: mdh2.
  3-Oxopropanoate <=> Acetyl-CoA. 3-Oxopropanoate + CoA + NAD+ <=> Acetyl-CoA + CO2 + NADH + H+ (R00705, EC 1.2.1.18, 1.2.1.27). Catalysed by malonate-semialdehyde dehydrogenase (acetylating) / methylmalonate-semialdehyde dehydrogenase: 107090866, aldh6a1 (107092369).
  3-Oxopropanoate <=> Acetyl-CoA. 3-Oxopropanoate + CoA + NADP+ <=> Acetyl-CoA + CO2 + NADPH + H+ (R00706, EC 1.2.1.18). Catalysed by malonate-semialdehyde dehydrogenase (acetylating) / methylmalonate-semialdehyde dehydrogenase: 107090866, aldh6a1.
  Glycerone <=> Glycerone phosphate. ATP + Glycerone <=> ADP + Glycerone phosphate (R01011, EC 2.7.1.29). Catalysed by triose/dihydroxyacetone kinase / FAD-AMP lyase (cyclizing): tkfc (107095500).
  D-Fructose 6-phosphate <=> D-Fructose 1,6-bisphosphate. ATP + D-Fructose 6-phosphate <=> ADP + D-Fructose 1,6-bisphosphate (R00756, EC 2.7.1.11). Catalysed by 6-phosphofructokinase 1: pfkmb (107082089), pfkpa (107083965), 107088352, pfkla (107091900), pfkma (107095168).
  (S)-Malate <=> Pyruvate + CO2. (S)-Malate + NADP+ <=> Pyruvate + CO2 + NADPH + H+ (R00216, EC 1.1.1.40). Catalysed by malate dehydrogenase (oxaloacetate-decarboxylating)(NADP+): me3 (107091427), me1 (107093372).
  Sulfate <=> Adenylyl sulfate. ATP + Sulfate <=> Diphosphate + Adenylyl sulfate (R00529, EC 2.7.7.4). Catalysed by 3'-phosphoadenosine 5'-phosphosulfate synthase: papss1 (107094622), 107099927.
  Adenylyl sulfate <=> 3'-Phosphoadenylyl sulfate. ATP + Adenylyl sulfate <=> ADP + 3'-Phosphoadenylyl sulfate (R00509, EC 2.7.1.25). Catalysed by 3'-phosphoadenosine 5'-phosphosulfate synthase: papss1, 107099927.
  Acetaldehyde <=> Acetate. Acetaldehyde + NAD+ + H2O <=> Acetate + NADH + H+ (R00710, EC 1.2.1.3). Catalysed by aldehyde dehydrogenase (NAD+): aldh3a2b (107084159), 107091208, 107091209, aldh2 (107100562), aldh16a1 (107101242); aldehyde dehydrogenase family 9 member A1: aldh9a1b (107083604), aldh9a1a.1 (107091527); aldehyde dehydrogenase family 7 member A1: aldh7a1 (107103171).
  Acetaldehyde <=> Acetate. Acetaldehyde + NADP+ + H2O <=> Acetate + NADPH + H+ (R00711, EC 1.2.1.5). Catalysed by aldehyde dehydrogenase (NAD(P)+): aldh3b4 (107097252), aldh3b1 (107104032).
  Ethylene oxide <=> Ethylene glycol. Ethylene oxide + H2O <=> Ethylene glycol (R05842, EC 3.3.2.10). Catalysed by soluble epoxide hydrolase / lipid-phosphate phosphatase: ephx2 (107096825).
  Glycolate <=> Glyoxylate. Glycolate + NADP+ <=> Glyoxylate + NADPH + H+ (R00465, EC 1.1.1.79). Catalysed by glyoxylate/hydroxypyruvate reductase: grhprb, grhpra.
  Glycolate <=> Glyoxylate. Glycolate + Oxygen <=> Glyoxylate + Hydrogen peroxide (R00475, EC 1.1.3.15). Catalysed by (S)-2-hydroxy-acid oxidase: hao2 (107097767), hao1 (107100327).
  Succinate <=> Succinyl-CoA. ITP + Succinate + CoA <=> IDP + Orthophosphate + Succinyl-CoA (R00727, EC 6.2.1.4). Catalysed by succinyl-CoA synthetase alpha subunit: suclg1 (107099502); succinyl-CoA synthetase beta subunit: sucla2 (107090139), suclg2 (107102660).
  Fumarate + Acetoacetate <=> 4-Fumarylacetoacetate. Acetoacetate + Fumarate <=> 4-Fumarylacetoacetate + H2O (R01364, EC 3.7.1.2). Catalysed by fumarylacetoacetase: fah (107096216).
  Pyruvate <=> Phosphoenolpyruvate. ATP + Pyruvate <=> ADP + Phosphoenolpyruvate (R00200, EC 2.7.1.40). Catalysed by pyruvate kinase: pklr (107088795), pkma (107095447), pkmb (107096720).
  Pyruvate <=> Acetyl-CoA. Pyruvate + CoA + NAD+ <=> Acetyl-CoA + CO2 + NADH + H+ (R00209, EC 1.2.1.104). Catalysed by pyruvate dehydrogenase E1 component subunit alpha: 107081772, 107087715, 107104610; pyruvate dehydrogenase E1 component subunit beta: pdhb (107091220); dihydrolipoyl dehydrogenase: dldh (107083227); pyruvate dehydrogenase E2 component (dihydrolipoyllysine-residue acetyltransferase): dlat (107089828).
  Succinate semialdehyde <=> Succinate. Succinate semialdehyde + NAD+ + H2O <=> Succinate + NADH + H+ (R00713, EC 1.2.1.24). Catalysed by succinate-semialdehyde dehydrogenase: aldh5a1 (107104290).
  Oxaloacetate <=> Phosphoenolpyruvate. GTP + Oxaloacetate <=> GDP + Phosphoenolpyruvate + CO2 (R00431, EC 4.1.1.32). Catalysed by phosphoenolpyruvate carboxykinase (GTP): pck2 (107103895).
  Oxaloacetate <=> Phosphoenolpyruvate. ITP + Oxaloacetate <=> IDP + Phosphoenolpyruvate + CO2 (R00726, EC 4.1.1.32). Catalysed by phosphoenolpyruvate carboxykinase (GTP): pck2.
  L-Glutamate <=> 2-Oxoglutarate. L-Glutamate + NAD+ + H2O <=> 2-Oxoglutarate + Ammonia + NADH + H+ (R00243, EC 1.4.1.3). Catalysed by glutamate dehydrogenase (NAD(P)+): glud1b, glud1, 107092481.
  2-Oxoglutarate <=> Succinyl-CoA. 2-Oxoglutarate + CoA + NAD+ <=> Succinyl-CoA + CO2 + NADH + H+ (R08549, EC 1.2.1.105). Catalysed by 2-oxoglutarate dehydrogenase E1 component: 107096598, ogdha (107103149); dihydrolipoyl dehydrogenase: dldh; 2-oxoglutarate dehydrogenase E2 component (dihydrolipoamide succinyltransferase): dlst (107083204), dlst (107092408).

Name of this pathway: Microbial metabolism in diverse environments - Cyprinodon variegatus (sheepshead minnow)
KEGG pathway cvg01120
Class: Pathway map
